E. coli iJR904 (bioasp/meneco-pp), a genome-scale metabolic model of an organism or community that the file does not name: subsystems with one or two reactions
The model file names no subsystems; reactions are grouped by the subsystem or pathway that their identifiers have in BiGG, VMH, KEGG or MetaCyc, so a group may be only a fragment of its pathway.

Biomass and maintenance functions
1. ATP maintenance requirement, EC 3.6.1.15, 3.6.1.3, 3.6.1.5
   ATP C10H12N5O13P3 + H2O → ADP C10H12N5O10P2 + H+ + Phosphate  (cytosol)

Glycine, serine and threonine metabolism
1. Betaine-aldehyde dehydrogenase, EC 1.2.1.8
   Betaine aldehyde + H2O + NAD+ → 2 H+ + Glycine betaine + NADH  (cytosol)

Alternate Carbon and Nitrogen source, Amines and Polyamines Metabolism
1. Betaine-aldehyde dehydrogenase, EC 1.2.1.8
   Betaine aldehyde + H2O + NADP+ → 2 H+ + NADPH + Glycine betaine  (cytosol)

ROS Detoxification
1. Catalase, EC 1.11.1.21, 1.11.1.6
   2 Hydrogen peroxide → 2 H2O + O2  (cytosol)
2. Superoxide dismutase, EC 1.15.1.1
   2 H+ + 2 Superoxide anion → Hydrogen peroxide + O2  (cytosol)

Fatty acid oxidation
1. HDCOAI
   Hexadecenoyl-CoA (n-C16:1CoA) → Trans-Hexadec-2-enoyl-CoA  (cytosol)

Propanoate metabolism
1. MICITD
   Cis-2-Methylaconitate + H2O → Methylisocitrate  (cytosol)

Respiration
1. PPK2r
   ATP C10H12N5O13P3 + Diphosphate ⇌ ADP C10H12N5O10P2 + Inorganic triphosphate  (cytosol)
2. PPKr
   ATP C10H12N5O13P3 + Phosphate ⇌ ADP C10H12N5O10P2 + Diphosphate  (cytosol)

Selenoamino acid metabolism
1. Selenophosphate synthase, EC 2.7.9.3
   ATP C10H12N5O13P3 + H2O + Selenide → Selenophosphate + Phosphate + AMP C10H12N5O7P  (cytosol)

Sulfur metabolism
1. SULRi
   5 H+ + 3 NADPH + Sulfite → Hydrogen sulfide + 3 NADP+ + 3 H2O  (cytosol)

Cofactor and Prosthetic Group Metabolism
1. Hydrogen peroxide reductase (thioredoxin), EC 1.11.1.15, 1.11.1.16
   Hydrogen peroxide + Reduced thioredoxin → 2 H2O + Oxidized thioredoxin  (cytosol)

Glycine, serine, alanine, and threonine metabolism
1. THRA2i
   athr-L → Acetaldehyde + Glycine  (cytosol)

Nucleotides and nucleic acids
1. Uricase, EC 1.7.3.3
   2 H2O + O2 + Urate C5H4N4O3 → CO2 + Hydrogen peroxide + Allantoin  (cytosol)